One subsystem of KBase model GCF_000565195.1, a genome-scale metabolic model of Spiroplasma mirum ATCC 29335: 12 reactions and 2 genes.
The model file names no subsystems; reactions are grouped by the subsystem or pathway that their identifiers have in BiGG, VMH, KEGG or MetaCyc, so a group may be only a fragment of its pathway.

1. Lead (Pb+2) ABC transporter
   H2O [cytosol] + ATP [cytosol] + Pb [cytosol] -> ADP [cytosol] + Phosphate [cytosol] + H+ [cytosol] + Pb [extracellular space]
   Genes: P344_RS05610

2. salicin transport via PEP:Pyr PTS
   Phosphoenolpyruvate [cytosol] + Salicin [extracellular space] <-> Pyruvate [cytosol] + Salicin-6P [cytosol]
   Genes: P344_RS05235

3. Mg2+-importing ATPase, EC 3.6.3.2, 7.2.2.m
   H2O [cytosol] + ATP [cytosol] + Mg [extracellular space] -> ADP [cytosol] + Phosphate [cytosol] + H+ [cytosol] + Mg [cytosol]

4. O2 transport via diffusion
   O2 [extracellular space] <-> O2 [cytosol]

5. CO2 transporter via diffusion
   CO2 [extracellular space] <-> CO2 [cytosol]

6. ZN2t4
   Zn2+ [extracellular space] + H+ [cytosol] + K+ [cytosol] -> Zn2+ [cytosol] + H+ [extracellular space] + K+ [extracellular space]

7. chlorideion transport out via diffusion
   Cl- [extracellular space] -> Cl- [cytosol]

8. cobalt transport in/out via permease (no H+)
   Co2+ [extracellular space] -> Co2+ [cytosol]

9. sulfate transport in via proton symport, EC 2.A.53.-.-
   Sulfate [extracellular space] + H+ [extracellular space] -> Sulfate [cytosol] + H+ [cytosol]

10. ammonium transport out via K+ antiport
   NH3 [extracellular space] + K+ [cytosol] -> NH3 [cytosol] + K+ [extracellular space]

11. Copper transport via ABC system
   H2O [cytosol] + ATP [cytosol] + Cu2+ [extracellular space] -> ADP [cytosol] + Phosphate [cytosol] + Cu2+ [cytosol] + H+ [cytosol]
   Genes: P344_RS05610

12. Copper-transporting ATPase, EC 3.6.3.-, 3.6.3.4, 3.A.3.-.-
   H2O [cytosol] + ATP [cytosol] + Cu2+ [cytosol] -> ADP [cytosol] + Phosphate [cytosol] + Cu2+ [extracellular space] + H+ [cytosol]
   Genes: P344_RS05610

Subsystem: Transport